352 (emmaatlls/git_repository_emma): Aromatic Compounds Degradation, Nicotinic acid pathway
Organism: an organism or community that the file does not name
6 reactions and 4 genes.
The model file names no subsystems; reactions are grouped by the subsystem or pathway that their identifiers have in BiGG, VMH, KEGG or MetaCyc, so a group may be only a fragment of its pathway.

1. Nicotinic acid 6 Hydroxylase
   Nicotinate + 0.5 O2 => 6-Hydroxynicotinate  (cytosol)
   Genes: HDIOOA_00224 and HDIOOA_03386

2. 6 hydroxynicotinic acid monooxygenase, EC 1.14.13.114
   6-Hydroxynicotinate + 2 H+ + NADH + O2 => CO2 + 2,5-Dihydroxypyridine + H2O + NAD+  (cytosol)
   Genes: HDIOOA_04879

3. 2 5 dihydroxypyridine dioxygenase, EC 1.13.11.9
   2,5-Dihydroxypyridine + O2 => H+ + N-Formyl maleamic acid  (cytosol)

4. N Formyl maleate deformylase, EC 3.5.1.106
   H2O + N-Formyl maleamic acid => Formate + H+ + Maleamate  (cytosol)

5. Pyrazinamidase, EC 3.5.1.107
   H2O + Maleamate => Maleate + Ammonium  (cytosol)

6. Maleate cis trans isomerase, EC 5.2.1.1
   Maleate <=> Fumarate  (cytosol)
   Genes: HDIOOA_01842

Genes: HDIOOA_04879, HDIOOA_01842, HDIOOA_00224, HDIOOA_03386